AGORA2 Enterococcus faecium 7330446 2: Galactose metabolism
Organism: Enterococcus faecium 7330446 2
7 reactions and 9 genes.

reaction | equation | compartment | EC | gene rule | PMID
b-galactosidase | H2O + Lactose -> D-Galactose + D-glucose | cytosol | 3.2.1.23 | SE7_RS05130 or SE7_RS05135 | -
Galactokinase | ATP + D-Galactose -> ADP + D-galactopyranose 1-phosphate + H+ | cytosol | 2.7.1.6 | SE7_RS10110 | -
Galactose-1-Phosphate Uridylyltransferase | D-galactopyranose 1-phosphate + H+ + UTP <-> Diphosphate + UDP-D-galactose(2-) | cytosol | 2.7.7.10, 2.7.7.64 | SE7_RS04655 | -
UDPglucose 4-Epimerase | UDPglucose <-> UDP-D-galactose(2-) | cytosol | 5.1.3.2 | SE7_RS14180 or SE7_RS04650 | -
UDPglucose-Hexose-1-Phosphate Uridylyltransferase | D-galactopyranose 1-phosphate + UDPglucose <-> D-Glucose 1-phosphate + UDP-D-galactose(2-) | cytosol | 2.7.7.12 | - | -
UTP-Glucose-1-Phosphate Uridylyltransferase | D-Glucose 1-phosphate + H+ + UTP <-> Diphosphate + UDPglucose | cytosol | 2.7.7.9 | SE7_RS15780 or SE7_RS08560 | -
Tagatose-bisphosphate aldolase | D-Tagatose 1,6-biphosphate <-> Dihydroxyacetone phosphate + Glyceraldehyde 3-phosphate | cytosol | 4.1.2.40 | SE7_RS08295 | -

Genes: SE7_RS10110, SE7_RS04655, SE7_RS15780, SE7_RS08560, SE7_RS05130, SE7_RS05135, SE7_RS08295, SE7_RS14180, SE7_RS04650